One subsystem of BiGGr 562_46743, a genome-scale metabolic model of Escherichia coli (genome 562.46743): 8 reactions and 12 genes.
The model file names no subsystems; reactions are grouped by the subsystem or pathway that their identifiers have in BiGG, VMH, KEGG or MetaCyc, so a group may be only a fragment of its pathway.

1. alanine racemase, EC 5.1.1.1
   L-alanine <=> D-alanine  (cytosol)
   Genes: CICGLJBL_03016 or CICGLJBL_05009

2. L-alanine transaminase, EC 2.6.1.2
   2-oxoglutarate(2-) + L-alanine <=> L-glutamate(1-) + pyruvate  (cytosol)
   Genes: CICGLJBL_01538 or CICGLJBL_01452

3. aspartate transaminase, EC 2.6.1.1
   2-oxoglutarate(2-) + L-aspartate(1-) <=> L-glutamate(1-) + oxaloacetate(2-)  (cytosol)
   Genes: CICGLJBL_03654 or CICGLJBL_05008

4. L-asparaginase, EC 3.5.1.1, 3.5.1.38, 3.5.5.4
   L-asparagine + H2O => L-aspartate(1-) + ammonium  (periplasm)
   Genes: CICGLJBL_00852

5. L-aspartase, EC 4.3.1.1
   L-aspartate(1-) => fumarate(2-) + ammonium  (cytosol)
   Genes: CICGLJBL_04918

6. L-asparaginase, EC 3.5.1.1, 3.5.1.38, 3.5.5.4
   L-asparagine + H2O => L-aspartate(1-) + ammonium  (cytosol)
   Genes: CICGLJBL_02234 or CICGLJBL_03761

7. asparagine synthetase, EC 6.3.1.1, 6.3.5.4
   L-aspartate(1-) + ATP(4-) + ammonium => adenosine 5'-monophosphate(2-) + L-asparagine + hydron + diphosphate(3-)  (cytosol)
   Genes: CICGLJBL_05340 or CICGLJBL_03967

8. asparagine synthase (glutamine-hydrolysing), EC 6.3.5.4
   L-aspartate(1-) + ATP(4-) + L-glutamine + H2O => adenosine 5'-monophosphate(2-) + L-asparagine + L-glutamate(1-) + hydron + diphosphate(3-)  (cytosol)
   Genes: CICGLJBL_03967

Subsystem: Alanine and Aspartate Metabolism